One subsystem of output_orthofinder_from_HS (PaulineGHG/aucomana), a genome-scale metabolic model of an organism or community that the file does not name: 6 reactions and 16 genes.

reaction | equation | compartment | EC | gene rule | PMID
propionate kinase | ATP + acetate <-> ADP + acetyl phosphate | cytosol | - | (EC042_2537) or (EC042_3407) | -
phosphate acetyltransferase | phosphate + acetyl-CoA <-> acetyl phosphate + CoA | cytosol | - | (EC042_2743) or (EC042_2538) or (EC042_2657) | -
S-(hydroxymethyl)glutathione dehydrogenase/class III alcohol dehydrogenase | ethanol + NAD+ <-> acetaldehyde + NADH + H+ | cytosol | - | (EC042_0638) or (EC042_3900) or (EC042_1294) or (EC042_0393) | -
acetaldehyde dehydrogenase | acetaldehyde + CoA + NAD+ <-> acetyl-CoA + NADH + H+ | cytosol | - | (EC042_0388) or (EC042_1294) | -
formate acetyltransferase | formate + acetyl-CoA <-> pyruvate + CoA | cytosol | - | (EC042_3406) or (EC042_0912) or (EC042_0993) or (EC042_4326) | -
D-lactate dehydrogenase | (R)-lactate + NAD+ <-> pyruvate + NADH + H+ | cytosol | - | (EC042_1527) or (EC042_2366) | -

Subsystem: superpathway of fermentation (Chlamydomonas reinhardtii)